ecModel_batch (SysBioChalmers/EnzymeConstrained_humanModels): Transport reactions (part 5 of 23)
Organism: Homo sapiens
5260 reactions and 523 genes.

- proline [cytosol] => proline [extracellular]. HMR_5087, encoded by SLC7A2 or SLC7A8 or SLC7A5 or SLC36A1 or SLC7A1 or SLC43A1 or SLC7A7 or SLC7A3 or SLC43A2.
- Na+ [extracellular] + proline [extracellular] => Na+ [cytosol] + proline [cytosol]. HMR_5322, encoded by SLC6A7 or SLC6A15 or SLC38A1 or SLC38A2 or SLC38A4 or SLC6A20.
- proline [cytosol] + serine [extracellular] => proline [extracellular] + serine [cytosol]. HMR_5506, encoded by SLC7A5.
- methionine [cytosol] + proline [extracellular] => methionine [extracellular] + proline [cytosol]. HMR_5517, encoded by SLC7A5.
- homoserine [cytosol] + methionine [extracellular] => homoserine [extracellular] + methionine [cytosol]. HMR_5521, encoded by SLC7A5.
- homoserine [extracellular] + Na+ [extracellular] + serine [cytosol] => homoserine [cytosol] + Na+ [cytosol] + serine [extracellular]. HMR_5800, encoded by SLC7A6.
- homoserine [cytosol] => homoserine [extracellular]. HMR_5441, encoded by SLC43A1.
- homoserine [extracellular] + methionine [cytosol] + Na+ [extracellular] => homoserine [cytosol] + methionine [extracellular] + Na+ [cytosol]. HMR_5801, encoded by SLC7A6.
- homoserine [cytosol] + serine [extracellular] => homoserine [extracellular] + serine [cytosol]. HMR_5510, encoded by SLC7A5.
- homoserine [extracellular] + Na+ [extracellular] + tryptophan [cytosol] => homoserine [cytosol] + Na+ [cytosol] + tryptophan [extracellular]. HMR_5802, encoded by SLC7A6.
- homoserine [cytosol] + tryptophan [extracellular] => homoserine [extracellular] + tryptophan [cytosol]. HMR_5531, encoded by SLC7A5 or ABCA1.
- homoserine [extracellular] + Na+ [extracellular] + phenylalanine [cytosol] => homoserine [cytosol] + Na+ [cytosol] + phenylalanine [extracellular]. HMR_5803, encoded by SLC7A6.
- homoserine [cytosol] + phenylalanine [extracellular] => homoserine [extracellular] + phenylalanine [cytosol]. HMR_5540, encoded by SLC7A5 or ABCA1.
- homoserine [extracellular] + Na+ [extracellular] + tyrosine [cytosol] => homoserine [cytosol] + Na+ [cytosol] + tyrosine [extracellular]. HMR_5804, encoded by SLC7A6.
- homoserine [cytosol] + tyrosine [extracellular] => homoserine [extracellular] + tyrosine [cytosol]. HMR_5548, encoded by SLC7A5.
- homoserine [extracellular] + leucine [cytosol] + Na+ [extracellular] => homoserine [cytosol] + leucine [extracellular] + Na+ [cytosol]. HMR_5806, encoded by SLC7A6.
- homoserine [cytosol] + leucine [extracellular] => homoserine [extracellular] + leucine [cytosol]. HMR_5561, encoded by SLC7A5.
- homoserine [extracellular] + Na+ [extracellular] + proline [cytosol] => homoserine [cytosol] + Na+ [cytosol] + proline [extracellular]. HMR_5807, encoded by SLC7A6.
- homoserine [cytosol] + proline [extracellular] => homoserine [extracellular] + proline [cytosol]. HMR_5566, encoded by SLC7A5.
- homoserine [extracellular] + Na+ [extracellular] + valine [cytosol] => homoserine [cytosol] + Na+ [cytosol] + valine [extracellular]. HMR_5809, encoded by SLC7A6.
- homoserine [cytosol] + valine [extracellular] => homoserine [extracellular] + valine [cytosol]. HMR_5573, encoded by SLC7A5.
- homoserine [extracellular] + Na+ [extracellular] + threonine [cytosol] => homoserine [cytosol] + Na+ [cytosol] + threonine [extracellular]. HMR_5810, encoded by SLC7A6.
- homoserine [cytosol] + threonine [extracellular] => homoserine [extracellular] + threonine [cytosol]. HMR_5575, encoded by SLC7A5.
- homoserine [extracellular] + isoleucine [cytosol] + Na+ [extracellular] => homoserine [cytosol] + isoleucine [extracellular] + Na+ [cytosol]. HMR_5811, encoded by SLC7A6.
- homoserine [cytosol] + isoleucine [extracellular] => homoserine [extracellular] + isoleucine [cytosol]. HMR_5577, encoded by SLC7A5.
- homoserine [extracellular] + lysine [cytosol] + Na+ [extracellular] => homoserine [cytosol] + lysine [extracellular] + Na+ [cytosol]. HMR_5897, encoded by SLC7A6.
- homoserine [cytosol] + Na+ [extracellular] + serine [extracellular] => homoserine [extracellular] + Na+ [cytosol] + serine [cytosol]. HMR_5645, encoded by SLC7A6 or SLC7A5.
- homoserine [extracellular] + Na+ [extracellular] + ornithine [cytosol] => homoserine [cytosol] + Na+ [cytosol] + ornithine [extracellular]. HMR_5899, encoded by SLC7A6.
- homoserine [cytosol] + methionine [extracellular] + Na+ [extracellular] => homoserine [extracellular] + methionine [cytosol] + Na+ [cytosol]. HMR_5660, encoded by SLC7A6 or SLC7A5.
- histidine [cytosol] + homoserine [extracellular] + Na+ [extracellular] => histidine [extracellular] + homoserine [cytosol] + Na+ [cytosol]. HMR_5900, encoded by SLC7A6.
- histidine [extracellular] + Na+ [extracellular] => histidine [cytosol] + Na+ [cytosol]. HMR_5333, encoded by SLC38A2 or SLC38A4 or SLC6A14.
- histidine [cytosol] => histidine [extracellular]. HMR_5070, encoded by SLC7A2 or SLC7A8 or SLC7A5 or SLC36A1 or SLC7A1 or SLC43A1 or SLC7A7 or SLC7A3 or SLC43A2 or SLC3A2.
- H+ [cytosol] + histidine [extracellular] + 2 Na+ [extracellular] => H+ [extracellular] + histidine [cytosol] + 2 Na+ [cytosol]. HMR_5335, encoded by SLC38A3.
- histidine [cytosol] + lysine [extracellular] => histidine [extracellular] + lysine [cytosol]. HMR_5580, encoded by SLC7A6 or SLC7A5.
- histidine [extracellular] + serine [cytosol] => histidine [cytosol] + serine [extracellular]. HMR_5958, encoded by SLC7A9 or SLC7A6 or SLC3A1.
- histidine [cytosol] + ornithine [extracellular] => histidine [extracellular] + ornithine [cytosol]. HMR_5585, encoded by SLC7A6 or SLC7A5.
- histidine [extracellular] + methionine [cytosol] => histidine [cytosol] + methionine [extracellular]. HMR_5959, encoded by SLC7A9 or SLC7A6 or SLC3A1.
- histidine [cytosol] + Na+ [extracellular] + serine [extracellular] => histidine [extracellular] + Na+ [cytosol] + serine [cytosol]. HMR_5845, encoded by SLC7A6.
- histidine [extracellular] + tryptophan [cytosol] => histidine [cytosol] + tryptophan [extracellular]. HMR_5960, encoded by SLC7A9 or SLC7A6 or SLC3A1.
- histidine [cytosol] + methionine [extracellular] + Na+ [extracellular] => histidine [extracellular] + methionine [cytosol] + Na+ [cytosol]. HMR_5850, encoded by SLC7A6.
- histidine [extracellular] + phenylalanine [cytosol] => histidine [cytosol] + phenylalanine [extracellular]. HMR_5961, encoded by SLC7A9 or SLC7A6 or SLC3A1.
- histidine [cytosol] + Na+ [extracellular] + tryptophan [extracellular] => histidine [extracellular] + Na+ [cytosol] + tryptophan [cytosol]. HMR_5855, encoded by SLC7A6.
- histidine [extracellular] + tyrosine [cytosol] => histidine [cytosol] + tyrosine [extracellular]. HMR_5962, encoded by SLC7A9 or SLC7A6 or SLC3A1.
- histidine [cytosol] + Na+ [extracellular] + phenylalanine [extracellular] => histidine [extracellular] + Na+ [cytosol] + phenylalanine [cytosol]. HMR_5860, encoded by SLC7A6.
- histidine [extracellular] + leucine [cytosol] => histidine [cytosol] + leucine [extracellular]. HMR_5964, encoded by SLC7A9 or SLC7A6 or SLC3A1.
- histidine [cytosol] + Na+ [extracellular] + tyrosine [extracellular] => histidine [extracellular] + Na+ [cytosol] + tyrosine [cytosol]. HMR_5865, encoded by SLC7A6.
- histidine [extracellular] + proline [cytosol] => histidine [cytosol] + proline [extracellular]. HMR_5965, encoded by SLC7A9 or SLC7A6 or SLC3A1.
- histidine [cytosol] + leucine [extracellular] + Na+ [extracellular] => histidine [extracellular] + leucine [cytosol] + Na+ [cytosol]. HMR_5875, encoded by SLC7A6.
- histidine [extracellular] + valine [cytosol] => histidine [cytosol] + valine [extracellular]. HMR_5967, encoded by SLC7A9 or SLC7A6 or SLC3A1.
- histidine [cytosol] + Na+ [extracellular] + proline [extracellular] => histidine [extracellular] + Na+ [cytosol] + proline [cytosol]. HMR_5880, encoded by SLC7A6.
- histidine [extracellular] + threonine [cytosol] => histidine [cytosol] + threonine [extracellular]. HMR_5968, encoded by SLC7A9 or SLC7A6 or SLC3A1.
- histidine [cytosol] + Na+ [extracellular] + valine [extracellular] => histidine [extracellular] + Na+ [cytosol] + valine [cytosol]. HMR_5890, encoded by SLC7A6.
- histidine [extracellular] + homoserine [cytosol] => histidine [cytosol] + homoserine [extracellular]. HMR_5969, encoded by SLC7A9 or SLC7A6 or SLC3A1.
- histidine [cytosol] + Na+ [extracellular] + threonine [extracellular] => histidine [extracellular] + Na+ [cytosol] + threonine [cytosol]. HMR_5895, encoded by SLC7A6.
- histidine [extracellular] + isoleucine [cytosol] => histidine [cytosol] + isoleucine [extracellular]. HMR_5970, encoded by SLC7A9 or SLC7A6 or SLC3A1.
- histidine [cytosol] + isoleucine [extracellular] + Na+ [extracellular] => histidine [extracellular] + isoleucine [cytosol] + Na+ [cytosol]. HMR_5905, encoded by SLC7A6.
- H+ [cytosol] + histidine [extracellular] + Na+ [extracellular] => H+ [extracellular] + histidine [cytosol] + Na+ [cytosol]. HMR_6384, encoded by SLC38A5 or SLC38A2 or SLC6A14.
- H+ [cytosol] + histidine [cytosol] + lysine [mitochondria] => H+ [mitochondria] + histidine [mitochondria] + lysine [cytosol]. HMR_6303, encoded by SLC25A2.
- histidine [mitochondria] + lysine [cytosol] + H+ [inner mitochondria] => H+ [mitochondria] + histidine [cytosol] + lysine [mitochondria]. HMR_6304, encoded by SLC25A2.
- H+ [cytosol] + histidine [cytosol] + ornithine [mitochondria] => H+ [mitochondria] + histidine [mitochondria] + ornithine [cytosol]. HMR_6313, encoded by SLC25A15 or SLC25A2.
- histidine [mitochondria] + ornithine [cytosol] + H+ [inner mitochondria] => H+ [mitochondria] + histidine [cytosol] + ornithine [mitochondria]. HMR_6314, encoded by SLC25A15 or SLC25A2.
- histidine [cytosol] + H+ [inner mitochondria] => H+ [mitochondria] + histidine [mitochondria]. HMR_6325, encoded by SLC25A2.
- histidine [mitochondria] + H+ [inner mitochondria] => H+ [mitochondria] + histidine [cytosol]. HMR_6326, encoded by SLC25A2.
- H+ [cytosol] + ornithine [mitochondria] => H+ [mitochondria] + ornithine [cytosol]. HMR_5105, encoded by SLC25A15 or SLC25A2.
- Na+ [extracellular] + ornithine [cytosol] + serine [extracellular] => Na+ [cytosol] + ornithine [extracellular] + serine [cytosol]. HMR_5844, encoded by SLC7A6.
- ornithine [extracellular] => ornithine [cytosol]. HMR_5094, encoded by SLC7A2 or SLC38A4 or SLC7A1 or SLC7A3.
- methionine [extracellular] + Na+ [extracellular] + ornithine [cytosol] => methionine [cytosol] + Na+ [cytosol] + ornithine [extracellular]. HMR_5849, encoded by SLC7A6.
- methionine [cytosol] + tryptophan [extracellular] => methionine [extracellular] + tryptophan [cytosol]. HMR_5512, encoded by SLC7A5.
- isoleucine [cytosol] + methionine [extracellular] => isoleucine [extracellular] + methionine [cytosol]. HMR_5522, encoded by SLC7A5.
- isoleucine [extracellular] + Na+ [extracellular] => isoleucine [cytosol] + Na+ [cytosol]. HMR_5316, encoded by SLC6A15 or SLC6A19 or SLC6A14.
- isoleucine [cytosol] => isoleucine [extracellular]. HMR_5092, encoded by SLC7A2 or SLC7A8 or SLC7A5 or SLC36A1 or SLC7A1 or SLC43A1 or SLC7A7 or SLC7A3 or SLC43A2 or SLC3A2.
- isoleucine [extracellular] + Na+ [extracellular] + serine [cytosol] => isoleucine [cytosol] + Na+ [cytosol] + serine [extracellular]. HMR_5815, encoded by SLC7A6.
- isoleucine [cytosol] + serine [extracellular] => isoleucine [extracellular] + serine [cytosol]. HMR_5511, encoded by SLC7A5.
- isoleucine [extracellular] + methionine [cytosol] + Na+ [extracellular] => isoleucine [cytosol] + methionine [extracellular] + Na+ [cytosol]. HMR_5816, encoded by SLC7A6.
- isoleucine [cytosol] + tryptophan [extracellular] => isoleucine [extracellular] + tryptophan [cytosol]. HMR_5532, encoded by SLC7A5 or ABCA1.
- isoleucine [extracellular] + Na+ [extracellular] + tryptophan [cytosol] => isoleucine [cytosol] + Na+ [cytosol] + tryptophan [extracellular]. HMR_5817, encoded by SLC7A6.
- isoleucine [cytosol] + phenylalanine [extracellular] => isoleucine [extracellular] + phenylalanine [cytosol]. HMR_5541, encoded by SLC7A5 or ABCA1.
- isoleucine [extracellular] + Na+ [extracellular] + phenylalanine [cytosol] => isoleucine [cytosol] + Na+ [cytosol] + phenylalanine [extracellular]. HMR_5818, encoded by SLC7A6.
- isoleucine [cytosol] + tyrosine [extracellular] => isoleucine [extracellular] + tyrosine [cytosol]. HMR_5549, encoded by SLC7A5.
- isoleucine [extracellular] + Na+ [extracellular] + tyrosine [cytosol] => isoleucine [cytosol] + Na+ [cytosol] + tyrosine [extracellular]. HMR_5819, encoded by SLC7A6.
- isoleucine [cytosol] + leucine [extracellular] => isoleucine [extracellular] + leucine [cytosol]. HMR_5562, encoded by SLC7A5.
- isoleucine [extracellular] + leucine [cytosol] + Na+ [extracellular] => isoleucine [cytosol] + leucine [extracellular] + Na+ [cytosol]. HMR_5821, encoded by SLC7A6.
- isoleucine [cytosol] + proline [extracellular] => isoleucine [extracellular] + proline [cytosol]. HMR_5567, encoded by SLC7A5.
- isoleucine [extracellular] + Na+ [extracellular] + proline [cytosol] => isoleucine [cytosol] + Na+ [cytosol] + proline [extracellular]. HMR_5822, encoded by SLC7A6.
- isoleucine [cytosol] + valine [extracellular] => isoleucine [extracellular] + valine [cytosol]. HMR_5574, encoded by SLC7A5.
- isoleucine [extracellular] + Na+ [extracellular] + valine [cytosol] => isoleucine [cytosol] + Na+ [cytosol] + valine [extracellular]. HMR_5824, encoded by SLC7A6.
- isoleucine [cytosol] + threonine [extracellular] => isoleucine [extracellular] + threonine [cytosol]. HMR_5576, encoded by SLC7A5.
- isoleucine [extracellular] + Na+ [extracellular] + threonine [cytosol] => isoleucine [cytosol] + Na+ [cytosol] + threonine [extracellular]. HMR_5825, encoded by SLC7A6.
- isoleucine [cytosol] + Na+ [extracellular] + serine [extracellular] => isoleucine [extracellular] + Na+ [cytosol] + serine [cytosol]. HMR_5646, encoded by SLC7A6 or SLC7A5.
- homoserine [cytosol] + isoleucine [extracellular] + Na+ [extracellular] => homoserine [extracellular] + isoleucine [cytosol] + Na+ [cytosol]. HMR_5826, encoded by SLC7A6.
- homoserine [extracellular] + Na+ [extracellular] => homoserine [cytosol] + Na+ [cytosol]. HMR_6379, encoded by SLC7A2 or SLC7A1 or SLC7A3.
- homoserine [cytosol] + Na+ [extracellular] + tryptophan [extracellular] => homoserine [extracellular] + Na+ [cytosol] + tryptophan [cytosol]. HMR_5675, encoded by SLC7A6 or SLC7A5.
- H+ [cytosol] + homoserine [extracellular] + Na+ [extracellular] => H+ [extracellular] + homoserine [cytosol] + Na+ [cytosol]. HMR_6383, encoded by SLC7A2 or SLC7A1 or SLC7A3.
- homoserine [cytosol] + Na+ [extracellular] + phenylalanine [extracellular] => homoserine [extracellular] + Na+ [cytosol] + phenylalanine [cytosol]. HMR_5690, encoded by SLC7A6.
- homoserine [extracellular] => homoserine [cytosol]. (reversible), encoded by SLC43A1.
- homoserine [cytosol] + Na+ [extracellular] + tyrosine [extracellular] => homoserine [extracellular] + Na+ [cytosol] + tyrosine [cytosol]. HMR_5705, encoded by SLC7A6.
- homoserine [extracellular] + serine [cytosol] => homoserine [cytosol] + serine [extracellular]. (reversible), encoded by SLC7A5.
- homoserine [cytosol] + leucine [extracellular] + Na+ [extracellular] => homoserine [extracellular] + leucine [cytosol] + Na+ [cytosol]. HMR_5735, encoded by SLC7A6.
- homoserine [extracellular] + methionine [cytosol] => homoserine [cytosol] + methionine [extracellular]. (reversible), encoded by SLC7A5.
- homoserine [cytosol] + Na+ [extracellular] + proline [extracellular] => homoserine [extracellular] + Na+ [cytosol] + proline [cytosol]. HMR_5750, encoded by SLC7A6.
- homoserine [extracellular] + tryptophan [cytosol] => homoserine [cytosol] + tryptophan [extracellular]. (reversible), encoded by SLC7A5 or ABCA1.
- homoserine [cytosol] + Na+ [extracellular] + valine [extracellular] => homoserine [extracellular] + Na+ [cytosol] + valine [cytosol]. HMR_5780, encoded by SLC7A6.
- homoserine [extracellular] + phenylalanine [cytosol] => homoserine [cytosol] + phenylalanine [extracellular]. (reversible), encoded by SLC7A5 or ABCA1.
- homoserine [cytosol] + Na+ [extracellular] + threonine [extracellular] => homoserine [extracellular] + Na+ [cytosol] + threonine [cytosol]. HMR_5795, encoded by SLC7A6.
- homoserine [extracellular] + tyrosine [cytosol] => homoserine [cytosol] + tyrosine [extracellular]. (reversible), encoded by SLC7A5.
- homoserine [cytosol] + lysine [extracellular] => homoserine [extracellular] + lysine [cytosol]. HMR_5921, encoded by SLC7A9 or SLC7A6 or SLC3A1.
- homoserine [extracellular] + leucine [cytosol] => homoserine [cytosol] + leucine [extracellular]. (reversible), encoded by SLC7A5.
- homoserine [cytosol] + ornithine [extracellular] => homoserine [extracellular] + ornithine [cytosol]. HMR_5953, encoded by SLC7A9 or SLC7A6 or SLC3A1.
- homoserine [extracellular] + proline [cytosol] => homoserine [cytosol] + proline [extracellular]. (reversible), encoded by SLC7A5.
- glycine [extracellular] + homoserine [cytosol] => glycine [cytosol] + homoserine [extracellular]. (reversible), encoded by SLC7A5.
- homoserine [extracellular] + valine [cytosol] => homoserine [cytosol] + valine [extracellular]. (reversible), encoded by SLC7A5.
- alanine [extracellular] + homoserine [cytosol] => alanine [cytosol] + homoserine [extracellular]. (reversible), encoded by SLC7A5.
- homoserine [extracellular] + threonine [cytosol] => homoserine [cytosol] + threonine [extracellular]. (reversible), encoded by SLC7A5.
- glutamine [extracellular] + homoserine [cytosol] => glutamine [cytosol] + homoserine [extracellular]. (reversible), encoded by SLC7A5.
- homoserine [extracellular] + isoleucine [cytosol] => homoserine [cytosol] + isoleucine [extracellular]. (reversible), encoded by SLC7A5.
- cysteine [extracellular] + homoserine [cytosol] => cysteine [cytosol] + homoserine [extracellular]. (reversible), encoded by SLC7A5.
- asparagine [extracellular] + homoserine [cytosol] => asparagine [cytosol] + homoserine [extracellular]. (reversible), encoded by SLC7A5.
- isoleucine [extracellular] + lysine [cytosol] + Na+ [extracellular] => isoleucine [cytosol] + lysine [extracellular] + Na+ [cytosol]. HMR_5902, encoded by SLC7A6.
- isoleucine [cytosol] + methionine [extracellular] + Na+ [extracellular] => isoleucine [extracellular] + methionine [cytosol] + Na+ [cytosol]. HMR_5661, encoded by SLC7A6 or SLC7A5.
- isoleucine [extracellular] + Na+ [extracellular] + ornithine [cytosol] => isoleucine [cytosol] + Na+ [cytosol] + ornithine [extracellular]. HMR_5904, encoded by SLC7A6.
- isoleucine [cytosol] + Na+ [extracellular] + tryptophan [extracellular] => isoleucine [extracellular] + Na+ [cytosol] + tryptophan [cytosol]. HMR_5676, encoded by SLC7A6 or SLC7A5.
- chloride [extracellular] + isoleucine [extracellular] + 2 Na+ [extracellular] => chloride [cytosol] + isoleucine [cytosol] + 2 Na+ [cytosol]. HMR_9594, encoded by SLC6A9 or SLC6A14.
- isoleucine [cytosol] + Na+ [extracellular] + phenylalanine [extracellular] => isoleucine [extracellular] + Na+ [cytosol] + phenylalanine [cytosol]. HMR_5691, encoded by SLC7A6.
- chloride [extracellular] + isoleucine [extracellular] + Na+ [extracellular] => chloride [cytosol] + isoleucine [cytosol] + Na+ [cytosol]. Iso-Leucine Transport by B0At3, encoded by CLTRN or SLC6A18.
- isoleucine [cytosol] + Na+ [extracellular] + tyrosine [extracellular] => isoleucine [extracellular] + Na+ [cytosol] + tyrosine [cytosol]. HMR_5706, encoded by SLC7A6.
- isoleucine [extracellular] => isoleucine [cytosol]. (reversible), encoded by SLC7A2 or SLC7A8 or SLC7A5 or SLC36A1 or SLC7A1 or SLC43A1 or SLC7A7 or SLC7A3 or SLC43A2 or SLC3A2.
- isoleucine [cytosol] + leucine [extracellular] + Na+ [extracellular] => isoleucine [extracellular] + leucine [cytosol] + Na+ [cytosol]. HMR_5736, encoded by SLC7A6.
- isoleucine [extracellular] + serine [cytosol] => isoleucine [cytosol] + serine [extracellular]. (reversible), encoded by SLC7A5.
- isoleucine [cytosol] + Na+ [extracellular] + proline [extracellular] => isoleucine [extracellular] + Na+ [cytosol] + proline [cytosol]. HMR_5751, encoded by SLC7A6.
- isoleucine [extracellular] + methionine [cytosol] => isoleucine [cytosol] + methionine [extracellular]. (reversible), encoded by SLC7A5.
- isoleucine [cytosol] + Na+ [extracellular] + valine [extracellular] => isoleucine [extracellular] + Na+ [cytosol] + valine [cytosol]. HMR_5781, encoded by SLC7A6.
- isoleucine [extracellular] + tryptophan [cytosol] => isoleucine [cytosol] + tryptophan [extracellular]. (reversible), encoded by SLC7A5 or ABCA1.
- isoleucine [cytosol] + Na+ [extracellular] + threonine [extracellular] => isoleucine [extracellular] + Na+ [cytosol] + threonine [cytosol]. HMR_5796, encoded by SLC7A6.
- isoleucine [extracellular] + phenylalanine [cytosol] => isoleucine [cytosol] + phenylalanine [extracellular]. (reversible), encoded by SLC7A5 or ABCA1.
- isoleucine [cytosol] + lysine [extracellular] => isoleucine [extracellular] + lysine [cytosol]. HMR_5922, encoded by SLC7A9 or SLC7A6 or SLC3A1.
- isoleucine [extracellular] + tyrosine [cytosol] => isoleucine [cytosol] + tyrosine [extracellular]. (reversible), encoded by SLC7A5.
- isoleucine [cytosol] + ornithine [extracellular] => isoleucine [extracellular] + ornithine [cytosol]. HMR_5954, encoded by SLC7A9 or SLC7A6 or SLC3A1.
- isoleucine [extracellular] + leucine [cytosol] => isoleucine [cytosol] + leucine [extracellular]. (reversible), encoded by SLC7A5.
- glycine [extracellular] + isoleucine [cytosol] => glycine [cytosol] + isoleucine [extracellular]. (reversible), encoded by SLC7A5.
- isoleucine [extracellular] + proline [cytosol] => isoleucine [cytosol] + proline [extracellular]. (reversible), encoded by SLC7A5.
- alanine [extracellular] + isoleucine [cytosol] => alanine [cytosol] + isoleucine [extracellular]. (reversible), encoded by SLC7A5.
- isoleucine [extracellular] + valine [cytosol] => isoleucine [cytosol] + valine [extracellular]. (reversible), encoded by SLC7A5.
- glutamine [extracellular] + isoleucine [cytosol] => glutamine [cytosol] + isoleucine [extracellular]. (reversible), encoded by SLC7A5.
- isoleucine [extracellular] + threonine [cytosol] => isoleucine [cytosol] + threonine [extracellular]. (reversible), encoded by SLC7A5.
- cysteine [extracellular] + isoleucine [cytosol] => cysteine [cytosol] + isoleucine [extracellular]. (reversible), encoded by SLC7A5.
- asparagine [extracellular] + isoleucine [cytosol] => asparagine [cytosol] + isoleucine [extracellular]. (reversible), encoded by SLC7A5.
- threonine [extracellular] => threonine [cytosol]. HMR_5091, encoded by SLC7A2 or SLC7A8 or SLC7A5 or SLC36A1 or SLC7A10 or SLC7A1 or SLC43A1 or SLC7A7 or SLC7A3 or SLC43A2 or SLC3A2.
- threonine [cytosol] + tryptophan [extracellular] => threonine [extracellular] + tryptophan [cytosol]. HMR_5530, encoded by SLC7A5 or ABCA1.
- Na+ [extracellular] + threonine [extracellular] => Na+ [cytosol] + threonine [cytosol]. HMR_5326, encoded by SLC6A15 or SLC38A1 or SLC38A2 or SLC38A4 or SLC6A14.
- threonine [cytosol] + tyrosine [extracellular] => threonine [extracellular] + tyrosine [cytosol]. HMR_5547, encoded by SLC7A5 or SLC4A5.
- serine [cytosol] + threonine [extracellular] => serine [extracellular] + threonine [cytosol]. HMR_5509, encoded by SLC7A5.
- leucine [cytosol] + serine [extracellular] => leucine [extracellular] + serine [cytosol]. HMR_5505, encoded by SLC7A5.
- leucine [extracellular] + Na+ [extracellular] + serine [cytosol] => leucine [cytosol] + Na+ [cytosol] + serine [extracellular]. HMR_5725, encoded by SLC7A6.
- leucine [cytosol] + tryptophan [extracellular] => leucine [extracellular] + tryptophan [cytosol]. HMR_5526, encoded by SLC7A5.
- leucine [extracellular] + methionine [cytosol] + Na+ [extracellular] => leucine [cytosol] + methionine [extracellular] + Na+ [cytosol]. HMR_5726, encoded by SLC7A6.
- leucine [cytosol] + phenylalanine [extracellular] => leucine [extracellular] + phenylalanine [cytosol]. HMR_5535, encoded by SLC7A5 or ABCA1.
- leucine [extracellular] + Na+ [extracellular] + tryptophan [cytosol] => leucine [cytosol] + Na+ [cytosol] + tryptophan [extracellular]. HMR_5727, encoded by SLC7A6.
- leucine [cytosol] + tyrosine [extracellular] => leucine [extracellular] + tyrosine [cytosol]. HMR_5543, encoded by SLC7A5.
- leucine [extracellular] + Na+ [extracellular] + phenylalanine [cytosol] => leucine [cytosol] + Na+ [cytosol] + phenylalanine [extracellular]. HMR_5728, encoded by SLC7A6.
- leucine [cytosol] + proline [extracellular] => leucine [extracellular] + proline [cytosol]. HMR_5557, encoded by SLC7A5.
- leucine [extracellular] + Na+ [extracellular] + tyrosine [cytosol] => leucine [cytosol] + Na+ [cytosol] + tyrosine [extracellular]. HMR_5729, encoded by SLC7A6.
- leucine [cytosol] + valine [extracellular] => leucine [extracellular] + valine [cytosol]. HMR_5559, encoded by SLC7A5.
- leucine [extracellular] + Na+ [extracellular] + proline [cytosol] => leucine [cytosol] + Na+ [cytosol] + proline [extracellular]. HMR_5731, encoded by SLC7A6.
- leucine [cytosol] + threonine [extracellular] => leucine [extracellular] + threonine [cytosol]. HMR_5560, encoded by SLC7A5.
- leucine [extracellular] + Na+ [extracellular] + valine [cytosol] => leucine [cytosol] + Na+ [cytosol] + valine [extracellular]. HMR_5733, encoded by SLC7A6.
- leucine [cytosol] + Na+ [extracellular] + serine [extracellular] => leucine [extracellular] + Na+ [cytosol] + serine [cytosol]. HMR_5640, encoded by SLC7A6 or SLC7A5.
- leucine [extracellular] + Na+ [extracellular] + threonine [cytosol] => leucine [cytosol] + Na+ [cytosol] + threonine [extracellular]. HMR_5734, encoded by SLC7A6.
- leucine [cytosol] + methionine [extracellular] + Na+ [extracellular] => leucine [extracellular] + methionine [cytosol] + Na+ [cytosol]. HMR_5655, encoded by SLC7A6 or SLC7A5.
- leucine [extracellular] + lysine [cytosol] + Na+ [extracellular] => leucine [cytosol] + lysine [extracellular] + Na+ [cytosol]. HMR_5872, encoded by SLC7A6.
- leucine [cytosol] + Na+ [extracellular] + tryptophan [extracellular] => leucine [extracellular] + Na+ [cytosol] + tryptophan [cytosol]. HMR_5670, encoded by SLC7A6 or SLC7A5.
- leucine [extracellular] + Na+ [extracellular] + ornithine [cytosol] => leucine [cytosol] + Na+ [cytosol] + ornithine [extracellular]. HMR_5874, encoded by SLC7A6.
- leucine [cytosol] + Na+ [extracellular] + phenylalanine [extracellular] => leucine [extracellular] + Na+ [cytosol] + phenylalanine [cytosol]. HMR_5685, encoded by SLC7A6.
- chloride [extracellular] + leucine [extracellular] + 2 Na+ [extracellular] => chloride [cytosol] + leucine [cytosol] + 2 Na+ [cytosol]. HMR_9595, encoded by SLC6A9 or SLC6A14.
- leucine [cytosol] + Na+ [extracellular] + tyrosine [extracellular] => leucine [extracellular] + Na+ [cytosol] + tyrosine [cytosol]. HMR_5700, encoded by SLC7A6.
- chloride [extracellular] + leucine [extracellular] + Na+ [extracellular] => chloride [cytosol] + leucine [cytosol] + Na+ [cytosol]. Leucine Transport by B0At3, encoded by CLTRN or SLC6A18.
- leucine [cytosol] + Na+ [extracellular] + proline [extracellular] => leucine [extracellular] + Na+ [cytosol] + proline [cytosol]. HMR_5746, encoded by SLC7A6.
- leucine [extracellular] => leucine [cytosol]. (reversible), encoded by SLC7A2 or SLC7A8 or SLC7A5 or SLC36A1 or SLC7A1 or SLC43A1 or SLC7A7 or SLC7A3 or SLC43A2 or SLC3A2.
- leucine [cytosol] + Na+ [extracellular] + valine [extracellular] => leucine [extracellular] + Na+ [cytosol] + valine [cytosol]. HMR_5776, encoded by SLC7A6.
- leucine [extracellular] + serine [cytosol] => leucine [cytosol] + serine [extracellular]. (reversible), encoded by SLC7A5.
- leucine [cytosol] + Na+ [extracellular] + threonine [extracellular] => leucine [extracellular] + Na+ [cytosol] + threonine [cytosol]. HMR_5791, encoded by SLC7A6.
- leucine [extracellular] + methionine [cytosol] => leucine [cytosol] + methionine [extracellular]. (reversible), encoded by SLC7A5 or SLC3A2.
- leucine [cytosol] + lysine [extracellular] => leucine [extracellular] + lysine [cytosol]. HMR_5916, encoded by SLC7A9 or SLC7A6 or SLC3A1.
- leucine [extracellular] + tryptophan [cytosol] => leucine [cytosol] + tryptophan [extracellular]. (reversible), encoded by SLC7A5.
- leucine [cytosol] + ornithine [extracellular] => leucine [extracellular] + ornithine [cytosol]. HMR_5948, encoded by SLC7A9 or SLC7A6 or SLC3A1.
- leucine [extracellular] + phenylalanine [cytosol] => leucine [cytosol] + phenylalanine [extracellular]. (reversible), encoded by SLC7A5 or ABCA1.
- L-dopa [extracellular] + leucine [cytosol] => L-dopa [cytosol] + leucine [extracellular]. Transport of 3, 4-Dihydroxy-L-Phenylalanine by Lat1 in Association with 4F2Hc, Across the Apical Surface of the Membranes, encoded by SLC7A5 or SLC3A2.
- L-dopa [cytosol] => L-dopa [extracellular]. HMR_8081, encoded by SLC16A10.
- L-dopa [extracellular] => L-dopa [cytosol]. (reversible), encoded by SLC16A10.
- leucine [extracellular] + tyrosine [cytosol] => leucine [cytosol] + tyrosine [extracellular]. (reversible), encoded by SLC7A5.
- cystine [extracellular] + leucine [cytosol] => cystine [cytosol] + leucine [extracellular]. Transport of L-Cystine in Exchange of L-Leucine by B0, +At Transporter, encoded by SLC7A9 or SLC3A1.
- leucine [extracellular] + proline [cytosol] => leucine [cytosol] + proline [extracellular]. (reversible), encoded by SLC7A5.
- leucine [cytosol] + kynurenine [extracellular] => kynurenine [cytosol] + leucine [extracellular]. Transport of L-Kynurenine (EC 5.1.3.1), encoded by SLC43A1.
- kynurenine [cytosol] => kynurenine [extracellular]. Transport of L-Kynurenine (reversible), encoded by SLC43A1 or SLC43A2.
- kynurenine [extracellular] => kynurenine [cytosol]. Transport of L-Kynurenine, encoded by SLC43A1 or SLC43A2.
- kynurenine [cytosol] + phenylalanine [extracellular] => phenylalanine [cytosol] + kynurenine [extracellular]. Transport of L-Kynurenine (reversible), encoded by SLC7A8.
- phenylalanine [cytosol] + kynurenine [extracellular] => kynurenine [cytosol] + phenylalanine [extracellular]. Transport of L-Kynurenine, encoded by SLC7A8.
- kynurenine [cytosol] + leucine [extracellular] => leucine [cytosol] + kynurenine [extracellular]. Transport of L-Kynurenine (reversible) (EC 5.1.3.1), encoded by SLC43A1.
- alanine [extracellular] + leucine [cytosol] => alanine [cytosol] + leucine [extracellular]. (reversible), encoded by SLC7A5.
- leucine [extracellular] + valine [cytosol] => leucine [cytosol] + valine [extracellular]. (reversible), encoded by SLC7A5.
- glutamine [extracellular] + leucine [cytosol] => glutamine [cytosol] + leucine [extracellular]. (reversible), encoded by SLC7A5.
- leucine [extracellular] + threonine [cytosol] => leucine [cytosol] + threonine [extracellular]. (reversible), encoded by SLC7A5.
- asparagine [extracellular] + leucine [cytosol] => asparagine [cytosol] + leucine [extracellular]. (reversible), encoded by SLC7A5.
- 2 leucine [cytosol] + 8.8146e-07 prot_P28838 [extracellular] => H2O [cytosol] + Leucylleucine [cytosol]. Hydrolysis of Leucylleucine (reversible) (No1), encoded by LAP3.
- Leucylleucine [cytosol] => Leucylleucine [extracellular]. Transport of Leucylleucine, Reversible, no gene assigned.
- H+ [extracellular] + Leucylleucine [extracellular] => H+ [cytosol] + Leucylleucine [cytosol]. Transport of Leucylleucine by the Apical Pept1 Amino Acid Transporters, encoded by SLC15A1.
- H2O [cytosol] + Leucylleucine [cytosol] + 8.8146e-07 prot_P28838 [extracellular] => 2 leucine [cytosol]. Hydrolysis of Leucylleucine (No1), encoded by LAP3.
- Leucylleucine [extracellular] => Leucylleucine [cytosol]. Transport of Leucylleucine, Reversible (reversible), no gene assigned.
- methionine [cytosol] + threonine [extracellular] => methionine [extracellular] + threonine [cytosol]. HMR_5520, encoded by SLC7A5.
- methionine [extracellular] + Na+ [extracellular] + serine [cytosol] => methionine [cytosol] + Na+ [cytosol] + serine [extracellular]. HMR_5650, encoded by SLC7A6 or SLC7A5.
- methionine [cytosol] + tyrosine [extracellular] => methionine [extracellular] + tyrosine [cytosol]. HMR_5514, encoded by SLC7A5.
- methionine [extracellular] + Na+ [extracellular] + tryptophan [cytosol] => methionine [cytosol] + Na+ [cytosol] + tryptophan [extracellular]. HMR_5651, encoded by SLC7A6 or SLC7A5.
- methionine [cytosol] + valine [extracellular] => methionine [extracellular] + valine [cytosol]. HMR_5519, encoded by SLC7A5.
- methionine [extracellular] + Na+ [extracellular] + phenylalanine [cytosol] => methionine [cytosol] + Na+ [cytosol] + phenylalanine [extracellular]. HMR_5652, encoded by SLC7A6 or SLC7A5.
- methionine [cytosol] + Na+ [extracellular] + serine [extracellular] => methionine [extracellular] + Na+ [cytosol] + serine [cytosol]. HMR_5635, encoded by SLC7A6 or SLC7A5.
- methionine [extracellular] + Na+ [extracellular] + tyrosine [cytosol] => methionine [cytosol] + Na+ [cytosol] + tyrosine [extracellular]. HMR_5653, encoded by SLC7A6 or SLC7A5.
- methionine [cytosol] + Na+ [extracellular] + tryptophan [extracellular] => methionine [extracellular] + Na+ [cytosol] + tryptophan [cytosol]. HMR_5666, encoded by SLC7A6 or SLC7A5.
- methionine [extracellular] + Na+ [extracellular] + proline [cytosol] => methionine [cytosol] + Na+ [cytosol] + proline [extracellular]. HMR_5656, encoded by SLC7A6 or SLC7A5.
- methionine [cytosol] + Na+ [extracellular] + phenylalanine [extracellular] => methionine [extracellular] + Na+ [cytosol] + phenylalanine [cytosol]. HMR_5681, encoded by SLC7A6.
- methionine [extracellular] + Na+ [extracellular] + valine [cytosol] => methionine [cytosol] + Na+ [cytosol] + valine [extracellular]. HMR_5658, encoded by SLC7A6 or SLC7A5.
- methionine [cytosol] + Na+ [extracellular] + tyrosine [extracellular] => methionine [extracellular] + Na+ [cytosol] + tyrosine [cytosol]. HMR_5696, encoded by SLC7A6.
- methionine [extracellular] + Na+ [extracellular] + threonine [cytosol] => methionine [cytosol] + Na+ [cytosol] + threonine [extracellular]. HMR_5659, encoded by SLC7A6 or SLC7A5.
- methionine [cytosol] + Na+ [extracellular] + proline [extracellular] => methionine [extracellular] + Na+ [cytosol] + proline [cytosol]. HMR_5741, encoded by SLC7A6.
- lysine [cytosol] + methionine [extracellular] + Na+ [extracellular] => lysine [extracellular] + methionine [cytosol] + Na+ [cytosol]. HMR_5847, encoded by SLC7A6.
- lysine [extracellular] => lysine [cytosol]. HMR_5071, encoded by SLC7A2 or SLC38A4 or SLC7A1 or SLC7A3.
- lysine [cytosol] + ornithine [extracellular] => lysine [extracellular] + ornithine [cytosol]. HMR_5579, encoded by SLC7A6 or SLC7A5.
- lysine [extracellular] + serine [cytosol] => lysine [cytosol] + serine [extracellular]. HMR_5910, encoded by SLC7A9 or SLC7A6 or SLC3A1.
- lysine [cytosol] + Na+ [extracellular] + serine [extracellular] => lysine [extracellular] + Na+ [cytosol] + serine [cytosol]. HMR_5842, encoded by SLC7A6 or SLC3A1 or SLC7A7.
- lysine [extracellular] + methionine [cytosol] => lysine [cytosol] + methionine [extracellular]. HMR_5911, encoded by SLC7A9 or SLC7A6 or SLC3A1.
- lysine [cytosol] + Na+ [extracellular] + tryptophan [extracellular] => lysine [extracellular] + Na+ [cytosol] + tryptophan [cytosol]. HMR_5852, encoded by SLC7A6.
- lysine [extracellular] + tryptophan [cytosol] => lysine [cytosol] + tryptophan [extracellular]. HMR_5912, encoded by SLC7A9 or SLC7A6 or SLC3A1.
- lysine [cytosol] + Na+ [extracellular] + phenylalanine [extracellular] => lysine [extracellular] + Na+ [cytosol] + phenylalanine [cytosol]. HMR_5857, encoded by SLC7A6.
- lysine [extracellular] + phenylalanine [cytosol] => lysine [cytosol] + phenylalanine [extracellular]. HMR_5913, encoded by SLC7A9 or SLC7A6 or SLC3A1.
- lysine [cytosol] + Na+ [extracellular] + tyrosine [extracellular] => lysine [extracellular] + Na+ [cytosol] + tyrosine [cytosol]. HMR_5862, encoded by SLC7A6.
- lysine [extracellular] + tyrosine [cytosol] => lysine [cytosol] + tyrosine [extracellular]. HMR_5914, encoded by SLC7A9 or SLC7A6 or SLC3A1.
- lysine [cytosol] + Na+ [extracellular] + proline [extracellular] => lysine [extracellular] + Na+ [cytosol] + proline [cytosol]. HMR_5877, encoded by SLC7A6.
- lysine [extracellular] + proline [cytosol] => lysine [cytosol] + proline [extracellular]. HMR_5917, encoded by SLC7A9 or SLC7A6 or SLC3A1.
- lysine [cytosol] + Na+ [extracellular] + valine [extracellular] => lysine [extracellular] + Na+ [cytosol] + valine [cytosol]. HMR_5887, encoded by SLC7A6.
- lysine [extracellular] + valine [cytosol] => lysine [cytosol] + valine [extracellular]. HMR_5919, encoded by SLC7A9 or SLC7A6 or SLC3A1.
- lysine [cytosol] + Na+ [extracellular] + threonine [extracellular] => lysine [extracellular] + Na+ [cytosol] + threonine [cytosol]. HMR_5892, encoded by SLC7A6.
- lysine [extracellular] + threonine [cytosol] => lysine [cytosol] + threonine [extracellular]. HMR_5920, encoded by SLC7A9 or SLC7A6 or SLC3A1.
- lysine [cytosol] + ornithine [mitochondria] + H+ [inner mitochondria] => H+ [mitochondria] + lysine [mitochondria] + ornithine [cytosol]. HMR_6302, encoded by SLC25A15 or SLC25A2.
- lysine [mitochondria] + ornithine [cytosol] + H+ [inner mitochondria] => H+ [mitochondria] + lysine [cytosol] + ornithine [mitochondria]. HMR_6301, encoded by SLC25A15 or SLC25A2.